Gut microbiome atlas model msp_0123: Inositol phosphate metabolism
Organism: Prevotella sp. CAG:520 (metagenomic species pangenome msp_0123)
5 reactions.
The model file names no subsystems; reactions are grouped by the subsystem or pathway that their identifiers have in BiGG, VMH, KEGG or MetaCyc, so a group may be only a fragment of its pathway.

1. myo-Inositol 4-phosphate phosphahydrolase (rxn00882), EC 3.1.3.25
   H2O + Inositol 4-phosphate → Phosphate + H+ + L-Inositol  (cytosol)

2. ATP:5-dehydro-2-deoxy-D-gluconate 6-phosphotransferase (rxn03023), EC 2.7.1.92
   ATP + 5-Dehydro-2-deoxy-D-gluconate → ADP + DKHP  (cytosol)

3. 1-Phosphatidyl-D-myo-inositol inositolphosphohydrolase (rxn06362), EC 3.1.4.3, 4.6.1.13
   H2O + 1-Phosphatidyl-myo-inositol → Inositol 1-phosphate + 1,2-Diacyl-sn-glycerol  (cytosol)

4. myo-Inositol 1-phosphate phosphahydrolase (rxn00881), EC 3.1.3.25
   H2O + Inositol 1-phosphate → Phosphate + H+ + L-Inositol  (cytosol)

5. ATP:1-Phosphatidyl-1D-myo-inositol 4-phosphotransferase (rxn06365), EC 2.7.1.67
   ATP + 1-Phosphatidyl-myo-inositol → ADP + Phosphatidylinositol 4-phosphate  (cytosol)